Cardiolipin Biosynthesis CL(20:2(11Z,14Z)/18:1(9Z)/20:2(11Z,14Z)/16:1(9Z)) (SMP0240595)

Organism: Homo sapiens
Category: Metabolite Pathway / Metabolic

Summary
Cardiolipin (CL) is an important component of the inner mitochondrial membrane where it constitutes about 20% of the total lipid composition. It is essential for the optimal function of numerous enzymes that are involved in mitochondrial energy metabolism (Wikipedia). Cardiolipin biosynthesis occurs mainly in the mitochondria, but there also exists an alternative synthesis route for CDP-diacylglycerol that takes place in the endoplasmic reticulum. This second route may supplement this pathway. All membrane-localized enzymes are coloured dark green in the image. First, dihydroxyacetone phosphate (or glycerone phosphate) from glycolysis is used by the cytosolic enzyme glycerol-3-phosphate dehydrogenase [NAD(+)] to synthesize sn-glycerol 3-phosphate. Second, the mitochondrial outer membrane enzyme glycerol-3-phosphate acyltransferase esterifies an acyl-group to the sn-1 position of sn-glycerol 3-phosphate to form 1-acyl-sn-glycerol 3-phosphate (lysophosphatidic acid or LPA). Third, the enzyme 1-acyl-sn-glycerol-3-phosphate acyltransferase converts LPA into phosphatidic acid (PA or 1,2-diacyl-sn-glycerol 3-phosphate) by esterifying an acyl-group to the sn-2 position of the glycerol backbone. PA is then transferred to the inner mitochondrial membrane to continue cardiolipin synthesis. Fourth, magnesium-dependent phosphatidate cytidylyltransferase catalyzes the conversion of PA into CDP-diacylglycerol. Fifth, CDP-diacylglycerol--glycerol-3-phosphate 3-phosphatidyltransferase synthesizes phosphatidylglycerophosphate (PGP). Sixth, phosphatidylglycerophosphatase and protein-tyrosine phosphatase dephosphorylates PGP to form phosphatidylglycerol (PG). Last, cardiolipin synthase catalyzes the synthesis of cardiolipin by transferring a phosphatidyl group from a second CDP-diacylglycerol to PG. It requires a divalent metal cation cofactor.

Reactions among these elements
1. Dihydroxyacetone phosphate + NADH => Glycerol 3-phosphate + NAD; catalysed by Glycerol-3-phosphate dehydrogenase [NAD(+)], cytoplasmic (GPD1)
2. Eicosadienoyl-CoA + Glycerol 3-phosphate => Coenzyme A + LysoPA(20:2(11Z,14Z)/0:0); catalysed by Glycerol-3-phosphate acyltransferase (GPAM)

Proteins
Glycerol-3-phosphate dehydrogenase [NAD(+)], cytoplasmic (GPD1, P21695); 1-Acyl-sn-glycerol-3-phosphate acyltransferase epsilon (AGPAT5, Q9NUQ2); Phosphatidate cytidylyltransferase 2 (CDS2, O95674); CDP-diacylglycerol--glycerol-3-phosphate 3-phosphatidyltransferase, mitochondrial (PGS1, Q32NB8); Phosphatidylglycerophosphatase and protein-tyrosine phosphatase 1 (PTPMT1, Q8WUK0); Cardiolipin synthase (CRLS1, Q9UJA2); Glycerol-3-phosphate acyltransferase

Genes in the diagram
GPAM

Metabolites
Coenzyme A; Cytidine monophosphate; Cytidine triphosphate; Dihydroxyacetone phosphate; Eicosadienoyl-CoA; Glycerol 3-phosphate; Hydrogen Ion; LysoPA(20:2(11Z,14Z)/0:0); NAD; NADH; Oleoyl-CoA; PA(20:2(11Z,14Z)/18:1(9Z)); PG(16:0/16:0); Phosphate; Pyrophosphate; Water

References
PMID 16678169, PMID 21173190, PMID 22409430, PMID 18238778, PMID 16460752, PMID 24549054, PMID 7772607, PMID 14702039, PMID 17974005